HalomonasmodelV3 (EnuhBlaise/Halomonas-elongata-Genome-Scale-Model): Glycerophospholipid metabolism (part 2 of 2)
Organism: Halomonas
175 reactions and 24 genes.
The model file names no subsystems; reactions are grouped by the subsystem or pathway that their identifiers have in BiGG, VMH, KEGG or MetaCyc, so a group may be only a fragment of its pathway.

92. Glycerol-3-phosphate acyltransferase (C14:0), EC 2.3.1.15
   Glycerol 3-phosphate + Myristoyl-ACP (n-C14:0ACP) => 1-tetradecanoyl-sn-glycerol 3-phosphate + Acyl carrier protein  (cytosol)
   Genes: fig_2745_489_peg_3382

93. Glycerol-3-phosphate acyltransferase (C14:1), EC 2.3.1.15
   Glycerol 3-phosphate + Cis-tetradec-7-enoyl-[acyl-carrier protein] (n-C14:1) => 1-tetradec-7-enoyl-sn-glycerol 3-phosphate + Acyl carrier protein  (cytosol)
   Genes: fig_2745_489_peg_3382

94. Glycerol-3-phosphate acyltransferase (C16:0), EC 2.3.1.15
   Glycerol 3-phosphate + Palmitoyl-ACP (n-C16:0ACP) => 1-hexadecanoyl-sn-glycerol 3-phosphate + Acyl carrier protein  (cytosol)
   Genes: fig_2745_489_peg_3382 or fig_2745_489_peg_373 or fig_2745_489_peg_765

95. Glycerol-3-phosphate acyltransferase (C16:1), EC 2.3.1.15
   Glycerol 3-phosphate + Cis-hexadec-9-enoyl-[acyl-carrier protein] (n-C16:1) => 1-hexadec-9-enoyl-sn-glycerol 3-phosphate + Acyl carrier protein  (cytosol)
   Genes: fig_2745_489_peg_3382 or fig_2745_489_peg_373 or fig_2745_489_peg_765

96. Glycerol-3-phosphate acyltransferase (C18:0), EC 2.3.1.15
   Glycerol 3-phosphate + Octadecanoyl-ACP (n-C18:0ACP) => 1-octadecanoyl-sn-glycerol 3-phosphate + Acyl carrier protein  (cytosol)
   Genes: fig_2745_489_peg_3382 or fig_2745_489_peg_373 or fig_2745_489_peg_765

97. Glycerol-3-phosphate acyltransferase (C18:1), EC 2.3.1.15
   Glycerol 3-phosphate + Cis-octadec-11-enoyl-[acyl-carrier protein] (n-C18:1) => 1-octadec-11-enoyl-sn-glycerol 3-phosphate + Acyl carrier protein  (cytosol)
   Genes: fig_2745_489_peg_3382 or fig_2745_489_peg_373 or fig_2745_489_peg_765

98. Glycerol-3-phosphate dehydrogenase (NAD), EC 1.1.1.94
   Glycerol 3-phosphate + NAD+ <=> Dihydroxyacetone phosphate + H+ + NADH  (cytosol)
   Genes: fig_2745_489_peg_2792

99. Glycerophosphodiester phosphodiesterase (Glycerophosphoethanolamine), EC 3.1.4.46
   Sn-Glycero-3-phosphoethanolamine + H2O => Ethanolamine + Glycerol 3-phosphate + H+  (cytosol)
   Genes: fig_2745_489_peg_1532 or fig_2745_489_peg_2198 or fig_2745_489_peg_2572

100. Glycerophosphodiester phosphodiesterase (Glycerophosphoserine), EC 3.1.4.46
   Glycerophosphoserine + H2O => Glycerol 3-phosphate + H+ + L-Serine  (cytosol)
   Genes: fig_2745_489_peg_1532 or fig_2745_489_peg_2198 or fig_2745_489_peg_2572

101. Glycerophosphodiester phosphodiesterase (Glycerophosphoglycerol), EC 3.1.4.46
   Glycerophosphoglycerol + H2O => Glycerol + Glycerol 3-phosphate + H+  (cytosol)
   Genes: fig_2745_489_peg_1532 or fig_2745_489_peg_2198 or fig_2745_489_peg_2572

102. Glycerophosphodiester phosphodiesterase (Glycerophosphoinositol), EC 3.1.4.44
   Sn-Glycero-3-phospho-1-inositol + H2O => Glycerol 3-phosphate + H+ + Myo-Inositol  (cytosol)
   Genes: fig_2745_489_peg_1532 or fig_2745_489_peg_2198 or fig_2745_489_peg_2572

103. Phosphatidylglycerol phosphate phosphatase (periplasm, n-C14:0), EC 3.1.3.27
   H2O + Phosphatidylglycerophosphate (didodecanoyl, n-C12:0) => Phosphatidylglycerol (didodecanoyl, n-C12:0) + Phosphate  (periplasm)
   Genes: fig_2745_489_peg_745

104. Cardiolipin synthase (periplasmic, n-C12:0)
   2 Phosphatidylglycerol (didodecanoyl, n-C12:0) <=> Cardiolipin (tetradodecanoyl, n-C12:0) + Glycerol  (periplasm)
   Genes: fig_2745_489_peg_1975 or fig_2745_489_peg_766

105. Cardiolipin hydrolase (periplasm, n-C12:0)
   Cardiolipin (tetradodecanoyl, n-C12:0) + H2O => H+ + 1,2-didodecanoyl-sn-glycerol 3-phosphate + Phosphatidylglycerol (didodecanoyl, n-C12:0)  (periplasm)

106. Phospholipase A2 (phosphatidate, n-C12:0) (periplasm), EC 3.1.1.4
   H2O + 1,2-didodecanoyl-sn-glycerol 3-phosphate => 1-dodecanoyl-sn-glycerol 3-phosphate + Dodecanoate (n-C12:0) + H+  (periplasm)
   Genes: fig_2745_489_peg_3111

107. Lysophospholipase L1 (2-acylglycerophosphotidate, n-C12:0) (periplasm), EC 3.1.1.5
   1-dodecanoyl-sn-glycerol 3-phosphate + H2O => Dodecanoate (n-C12:0) + Glycerol 3-phosphate + H+  (periplasm)
   Genes: fig_2745_489_peg_723

108. Phospholipase A1 (phosphatidylglycerol, n-C12:0) (periplasm)
   H2O + Phosphatidylglycerol (didodecanoyl, n-C12:0) => 2-Acyl-sn-glycero-3-phosphoglycerol (n-C12:0) + Dodecanoate (n-C12:0) + H+  (periplasm)
   Genes: fig_2745_489_peg_3111

109. Phospholipase A2 (phosphatidylglycerol, n-C12:0) (periplasm)
   H2O + Phosphatidylglycerol (didodecanoyl, n-C12:0) => 1-Acyl-sn-glycero-3-phosphoglycerol (n-C12:0) + Dodecanoate (n-C12:0) + H+  (periplasm)
   Genes: fig_2745_489_peg_3111

110. Lysophospholipase L1 (2-acylglycerophosphoglycerol, n-C12:0) (periplasm)
   1-Acyl-sn-glycero-3-phosphoglycerol (n-C12:0) + H2O => Dodecanoate (n-C12:0) + Glycerophosphoglycerol + H+  (periplasm)
   Genes: fig_2745_489_peg_723

111. Cardiolipin synthase (periplasmic, n-C16:0)
   2 Phosphatidylglycerol (dihexadecanoyl, n-C16:0) <=> Cardiolipin (tetrahexadecanoyl, n-C16:0) + Glycerol  (periplasm)
   Genes: fig_2745_489_peg_1975 or fig_2745_489_peg_766

112. Cardiolipin hydrolase (periplasm, n-C16:0)
   Cardiolipin (tetrahexadecanoyl, n-C16:0) + H2O => H+ + 1,2-dihexadecanoyl-sn-glycerol 3-phosphate + Phosphatidylglycerol (dihexadecanoyl, n-C16:0)  (periplasm)

113. Phospholipase A2 (phosphatidate, n-C16:0) (periplasm), EC 3.1.1.4
   H2O + 1,2-dihexadecanoyl-sn-glycerol 3-phosphate => 1-hexadecanoyl-sn-glycerol 3-phosphate + H+ + Hexadecanoate (n-C16:0)  (periplasm)
   Genes: fig_2745_489_peg_3111

114. Lysophospholipase L1 (2-acylglycerophosphotidate, n-C16:0) (periplasm), EC 3.1.1.5
   1-hexadecanoyl-sn-glycerol 3-phosphate + H2O => Glycerol 3-phosphate + H+ + Hexadecanoate (n-C16:0)  (periplasm)
   Genes: fig_2745_489_peg_723

115. Phospholipase A1 (phosphatidylglycerol, n-C16:0) (periplasm)
   H2O + Phosphatidylglycerol (dihexadecanoyl, n-C16:0) => 2-Acyl-sn-glycero-3-phosphoglycerol (n-C16:0) + H+ + Hexadecanoate (n-C16:0)  (periplasm)
   Genes: fig_2745_489_peg_3111

116. Phospholipase A2 (phosphatidylglycerol, n-C16:0) (periplasm)
   H2O + Phosphatidylglycerol (dihexadecanoyl, n-C16:0) => 1-Acyl-sn-glycero-3-phosphoglycerol (n-C16:0) + H+ + Hexadecanoate (n-C16:0)  (periplasm)
   Genes: fig_2745_489_peg_3111

117. Lysophospholipase L1 (2-acylglycerophosphoglycerol, n-C16:0) (periplasm)
   1-Acyl-sn-glycero-3-phosphoglycerol (n-C16:0) + H2O => Glycerophosphoglycerol + H+ + Hexadecanoate (n-C16:0)  (periplasm)
   Genes: fig_2745_489_peg_723

118. Cardiolipin synthase (periplasmic, n-C16:1)
   2 Phosphatidylglycerol (dihexadec-9-enoyl, n-C16:1) <=> Cardiolipin (tetrahexadec-9-enoyl, n-C16:1) + Glycerol  (periplasm)
   Genes: fig_2745_489_peg_1975 or fig_2745_489_peg_766

119. Cardiolipin hydrolase (periplasm, n-C16:1)
   Cardiolipin (tetrahexadec-9-enoyl, n-C16:1) + H2O => H+ + 1,2-dihexadec-9-enoyl-sn-glycerol 3-phosphate + Phosphatidylglycerol (dihexadec-9-enoyl, n-C16:1)  (periplasm)

120. Phospholipase A2 (phosphatidate, n-C16:1) (periplasm)
   H2O + 1,2-dihexadec-9-enoyl-sn-glycerol 3-phosphate => 1-hexadec-9-enoyl-sn-glycerol 3-phosphate + H+ + Hexadecenoate (n-C16:1)  (periplasm)
   Genes: fig_2745_489_peg_3111

121. Lysophospholipase L1 (2-acylglycerophosphotidate, n-C16:1) (periplasm)
   1-hexadec-9-enoyl-sn-glycerol 3-phosphate + H2O => Glycerol 3-phosphate + H+ + Hexadecenoate (n-C16:1)  (periplasm)
   Genes: fig_2745_489_peg_723

122. Phospholipase A1 (phosphatidylglycerol, n-C16:1) (periplasm)
   H2O + Phosphatidylglycerol (dihexadec-9-enoyl, n-C16:1) => 2-Acyl-sn-glycero-3-phosphoglycerol (n-C16:1) + H+ + Hexadecenoate (n-C16:1)  (periplasm)
   Genes: fig_2745_489_peg_3111

123. Phospholipase A2 (phosphatidylglycerol, n-C16:1) (periplasm)
   H2O + Phosphatidylglycerol (dihexadec-9-enoyl, n-C16:1) => 1-Acyl-sn-glycero-3-phosphoglycerol (n-C16:1) + H+ + Hexadecenoate (n-C16:1)  (periplasm)
   Genes: fig_2745_489_peg_3111

124. Lysophospholipase L1 (2-acylglycerophosphoglycerol, n-C16:1) (periplasm)
   1-Acyl-sn-glycero-3-phosphoglycerol (n-C16:1) + H2O => Glycerophosphoglycerol + H+ + Hexadecenoate (n-C16:1)  (periplasm)
   Genes: fig_2745_489_peg_723

125. Cardiolipin synthase (periplasmic, n-C18:0)
   2 Phosphatidylglycerol (dioctadecanoyl, n-C18:0) <=> Cardiolipin (tetraoctadecanoyl, n-C18:0) + Glycerol  (periplasm)
   Genes: fig_2745_489_peg_1975 or fig_2745_489_peg_766

126. Cardiolipin hydrolase (periplasm, n-C18:0)
   Cardiolipin (tetraoctadecanoyl, n-C18:0) + H2O => H+ + 1,2-dioctadecanoyl-sn-glycerol 3-phosphate + Phosphatidylglycerol (dioctadecanoyl, n-C18:0)  (periplasm)

127. Phospholipase A2 (phosphatidate, n-C18:0) (periplasm), EC 3.1.1.4
   H2O + 1,2-dioctadecanoyl-sn-glycerol 3-phosphate => 1-octadecanoyl-sn-glycerol 3-phosphate + H+ + Octadecanoate (n-C18:0)  (periplasm)
   Genes: fig_2745_489_peg_3111

128. Lysophospholipase L1 (2-acylglycerophosphotidate, n-C18:0) (periplasm), EC 3.1.1.5
   1-octadecanoyl-sn-glycerol 3-phosphate + H2O => Glycerol 3-phosphate + H+ + Octadecanoate (n-C18:0)  (periplasm)
   Genes: fig_2745_489_peg_723

129. Phospholipase A1 (phosphatidylglycerol, n-C18:0) (periplasm)
   H2O + Phosphatidylglycerol (dioctadecanoyl, n-C18:0) => 2-Acyl-sn-glycero-3-phosphoglycerol (n-C18:0) + H+ + Octadecanoate (n-C18:0)  (periplasm)
   Genes: fig_2745_489_peg_3111

130. Phospholipase A2 (phosphatidylglycerol, n-C18:0) (periplasm)
   H2O + Phosphatidylglycerol (dioctadecanoyl, n-C18:0) => 1-Acyl-sn-glycero-3-phosphoglycerol (n-C18:0) + H+ + Octadecanoate (n-C18:0)  (periplasm)
   Genes: fig_2745_489_peg_3111

131. Lysophospholipase L1 (2-acylglycerophosphoglycerol, n-C18:0) (periplasm)
   1-Acyl-sn-glycero-3-phosphoglycerol (n-C18:0) + H2O => Glycerophosphoglycerol + H+ + Octadecanoate (n-C18:0)  (periplasm)
   Genes: fig_2745_489_peg_723

132. Cardiolipin synthase (periplasmic, n-C18:1)
   2 Phosphatidylglycerol (dioctadec-11-enoyl, n-C18:1) <=> Cardiolipin (tetraoctadec-11-enoyl, n-C18:1) + Glycerol  (periplasm)
   Genes: fig_2745_489_peg_1975 or fig_2745_489_peg_766

133. Cardiolipin hydrolase (periplasm, n-C18:1)
   Cardiolipin (tetraoctadec-11-enoyl, n-C18:1) + H2O => H+ + 1,2-dioctadec-11-enoyl-sn-glycerol 3-phosphate + Phosphatidylglycerol (dioctadec-11-enoyl, n-C18:1)  (periplasm)

134. Phospholipase A2 (phosphatidate, n-C18:1) (periplasm)
   H2O + 1,2-dioctadec-11-enoyl-sn-glycerol 3-phosphate => 1-octadec-11-enoyl-sn-glycerol 3-phosphate + H+ + Octadecenoate (n-C18:1)  (periplasm)
   Genes: fig_2745_489_peg_3111

135. Lysophospholipase L1 (2-acylglycerophosphotidate, n-C18:1) (periplasm)
   1-octadec-11-enoyl-sn-glycerol 3-phosphate + H2O => Glycerol 3-phosphate + H+ + Octadecenoate (n-C18:1)  (periplasm)
   Genes: fig_2745_489_peg_723

136. Phospholipase A1 (phosphatidylglycerol, n-C18:1) (periplasm)
   H2O + Phosphatidylglycerol (dioctadec-11-enoyl, n-C18:1) => 2-Acyl-sn-glycero-3-phosphoglycerol (n-C18:1) + H+ + Octadecenoate (n-C18:1)  (periplasm)
   Genes: fig_2745_489_peg_3111

137. Phospholipase A2 (phosphatidylglycerol, n-C18:1) (periplasm)
   H2O + Phosphatidylglycerol (dioctadec-11-enoyl, n-C18:1) => 1-Acyl-sn-glycero-3-phosphoglycerol (n-C18:1) + H+ + Octadecenoate (n-C18:1)  (periplasm)
   Genes: fig_2745_489_peg_3111

138. Lysophospholipase L1 (2-acylglycerophosphoglycerol, n-C18:1) (periplasm)
   1-Acyl-sn-glycero-3-phosphoglycerol (n-C18:1) + H2O => Glycerophosphoglycerol + H+ + Octadecenoate (n-C18:1)  (periplasm)
   Genes: fig_2745_489_peg_723

139. Phosphatidylglycerol phosphate phosphatase (periplasm, n-C14:0)
   H2O + Phosphatidylglycerophosphate (ditetradecanoyl, n-C14:0) => Phosphatidylglycerol (ditetradecanoyl, n-C14:0) + Phosphate  (periplasm)

140. Phospholipase A1 (phosphatidylglycerol, n-C14:0) (periplasm)
   H2O + Phosphatidylglycerol (ditetradecanoyl, n-C14:0) => 2-Acyl-sn-glycero-3-phosphoglycerol (n-C14:0) + H+ + Tetradecanoate (n-C14:0)  (periplasm)
   Genes: fig_2745_489_peg_3111

141. Phospholipase A2 (phosphatidylglycerol, n-C14:0) (periplasm)
   H2O + Phosphatidylglycerol (ditetradecanoyl, n-C14:0) => 1-Acyl-sn-glycero-3-phosphoglycerol (n-C14:0) + H+ + Tetradecanoate (n-C14:0)  (periplasm)
   Genes: fig_2745_489_peg_3111

142. Lysophospholipase L1 (2-acylglycerophosphoglycerol, n-C14:0) (periplasm)
   1-Acyl-sn-glycero-3-phosphoglycerol (n-C14:0) + H2O => Glycerophosphoglycerol + H+ + Tetradecanoate (n-C14:0)  (periplasm)
   Genes: fig_2745_489_peg_723

143. Phosphatidylglycerol phosphate phosphatase (periplasm, n-C14:1)
   H2O + Phosphatidylglycerophosphate (ditetradec-7-enoyl, n-C14:1) => Phosphatidylglycerol (ditetradec-7-enoyl, n-C14:1) + Phosphate  (periplasm)

144. Phospholipase A1 (phosphatidylglycerol, n-C14:1) (periplasm)
   H2O + Phosphatidylglycerol (ditetradec-7-enoyl, n-C14:1) => 2-Acyl-sn-glycero-3-phosphoglycerol (n-C14:1) + H+ + Tetradecenoate (n-C14:1)  (periplasm)
   Genes: fig_2745_489_peg_3111

145. Phospholipase A2 (phosphatidylglycerol, n-C14:1) (periplasm)
   H2O + Phosphatidylglycerol (ditetradec-7-enoyl, n-C14:1) => 1-Acyl-sn-glycero-3-phosphoglycerol (n-C14:1) + H+ + Tetradecenoate (n-C14:1)  (periplasm)
   Genes: fig_2745_489_peg_3111

146. Lysophospholipase L1 (2-acylglycerophosphoglycerol, n-C14:1) (periplasm)
   1-Acyl-sn-glycero-3-phosphoglycerol (n-C14:1) + H2O => Glycerophosphoglycerol + H+ + Tetradecenoate (n-C14:1)  (periplasm)
   Genes: fig_2745_489_peg_723

147. Phosphatidylglycerol phosphate phosphatase (periplasm, n-C16:0), EC 3.1.3.27
   H2O + Phosphatidylglycerophosphate (dihexadecanoyl, n-C16:0) => Phosphatidylglycerol (dihexadecanoyl, n-C16:0) + Phosphate  (periplasm)
   Genes: fig_2745_489_peg_745

148. Phosphatidylglycerol phosphate phosphatase (periplasm, n-C16:1), EC 3.1.3.27
   H2O + Phosphatidylglycerophosphate (dihexadec-9-enoyl, n-C16:1) => Phosphatidylglycerol (dihexadec-9-enoyl, n-C16:1) + Phosphate  (periplasm)
   Genes: fig_2745_489_peg_745

149. Phosphatidylglycerol phosphate phosphatase (periplasm, n-C18:0), EC 3.1.3.27
   H2O + Phosphatidylglycerophosphate (dioctadecanoyl, n-C18:0) => Phosphatidylglycerol (dioctadecanoyl, n-C18:0) + Phosphate  (periplasm)
   Genes: fig_2745_489_peg_745

150. Phosphatidylglycerol phosphate phosphatase (periplasm, n-C18:1), EC 3.1.3.27
   H2O + Phosphatidylglycerophosphate (dioctadec-11-enoyl, n-C18:1) => Phosphatidylglycerol (dioctadec-11-enoyl, n-C18:1) + Phosphate  (periplasm)
   Genes: fig_2745_489_peg_745

151. Phospholipase A1 (phosphatidylethanolamine, n-C12:0) (periplasm)
   H2O + Phosphatidylethanolamine (didodecanoyl, n-C12:0) => 2-Acyl-sn-glycero-3-phosphoethanolamine (n-C12:0) + Dodecanoate (n-C12:0) + H+  (periplasm)
   Genes: fig_2745_489_peg_3111

152. Phospholipase A1 (phosphatidylethanolamine, n-C14:0) (periplasm)
   H2O + Phosphatidylethanolamine (ditetradecanoyl, n-C14:0) => 2-Acyl-sn-glycero-3-phosphoethanolamine (n-C14:0) + H+ + Tetradecanoate (n-C14:0)  (periplasm)
   Genes: fig_2745_489_peg_3111

153. Phospholipase A1 (phosphatidylethanolamine, n-C14:1) (periplasm)
   H2O + Phosphatidylethanolamine (ditetradec-7-enoyl, n-C14:1) => 2-Acyl-sn-glycero-3-phosphoethanolamine (n-C14:1) + H+ + Tetradecenoate (n-C14:1)  (periplasm)
   Genes: fig_2745_489_peg_3111

154. Phospholipase A1 (phosphatidylethanolamine, n-C16:0) (periplasm), EC 3.1.1.32
   H2O + Phosphatidylethanolamine (dihexadecanoyl, n-C16:0) => 2-Acyl-sn-glycero-3-phosphoethanolamine (n-C16:0) + H+ + Hexadecanoate (n-C16:0)  (periplasm)
   Genes: fig_2745_489_peg_3111

155. Phospholipase A1 (phosphatidylethanolamine, n-C16:1) (periplasm)
   H2O + Phosphatidylethanolamine (dihexadec-9enoyl, n-C16:1) => 2-Acyl-sn-glycero-3-phosphoethanolamine (n-C16:1) + H+ + Hexadecenoate (n-C16:1)  (periplasm)
   Genes: fig_2745_489_peg_3111

156. Phospholipase A1 (phosphatidylethanolamine, n-C18:0) (periplasm), EC 3.1.1.32
   H2O + Phosphatidylethanolamine (dioctadecanoyl, n-C18:0) => 2-Acyl-sn-glycero-3-phosphoethanolamine (n-C18:0) + H+ + Octadecanoate (n-C18:0)  (periplasm)
   Genes: fig_2745_489_peg_3111

157. Phospholipase A1 (phosphatidylethanolamine, n-C18:1) (periplasm)
   H2O + Phosphatidylethanolamine (dioctadec-11-enoyl, n-C18:1) => 2-Acyl-sn-glycero-3-phosphoethanolamine (n-C18:1) + H+ + Octadecenoate (n-C18:1)  (periplasm)
   Genes: fig_2745_489_peg_3111

158. Phospholipase A2 (phosphatidate, n-C14:0) (periplasm), EC 3.1.1.4
   H2O + 1,2-ditetradecanoyl-sn-glycerol 3-phosphate => 1-tetradecanoyl-sn-glycerol 3-phosphate + H+ + Tetradecanoate (n-C14:0)  (periplasm)
   Genes: fig_2745_489_peg_3111

159. Lysophospholipase L1 (2-acylglycerophosphotidate, n-C14:0) (periplasm), EC 3.1.1.5
   1-tetradecanoyl-sn-glycerol 3-phosphate + H2O => Glycerol 3-phosphate + H+ + Tetradecanoate (n-C14:0)  (periplasm)
   Genes: fig_2745_489_peg_723

160. Phospholipase A2 (phosphatidate, n-C14:1) (periplasm), EC 3.1.1.4
   H2O + 1,2-ditetradec-7-enoyl-sn-glycerol 3-phosphate => 1-tetradec-7-enoyl-sn-glycerol 3-phosphate + H+ + Tetradecenoate (n-C14:1)  (periplasm)
   Genes: fig_2745_489_peg_3111

161. Lysophospholipase L1 (2-acylglycerophosphotidate, n-C14:1) (periplasm), EC 3.1.1.5
   1-tetradec-7-enoyl-sn-glycerol 3-phosphate + H2O => Glycerol 3-phosphate + H+ + Tetradecenoate (n-C14:1)  (periplasm)
   Genes: fig_2745_489_peg_723

162. Phospholipase A2 (phosphatidylethanolamine, n-C12:0) (periplasm)
   H2O + Phosphatidylethanolamine (didodecanoyl, n-C12:0) => 1-Acyl-sn-glycero-3-phosphoethanolamine (n-C12:0) + Dodecanoate (n-C12:0) + H+  (periplasm)
   Genes: fig_2745_489_peg_3111

163. Lysophospholipase L1 (2-acylglycerophosphoethanolamine, n-C12:0) (periplasm)
   1-Acyl-sn-glycero-3-phosphoethanolamine (n-C12:0) + H2O => Dodecanoate (n-C12:0) + Sn-Glycero-3-phosphoethanolamine + H+  (periplasm)
   Genes: fig_2745_489_peg_723

164. Phospholipase A2 (phosphatidylethanolamine, n-C14:0) (periplasm)
   H2O + Phosphatidylethanolamine (ditetradecanoyl, n-C14:0) => 1-Acyl-sn-glycero-3-phosphoethanolamine (n-C14:0) + H+ + Tetradecanoate (n-C14:0)  (periplasm)
   Genes: fig_2745_489_peg_3111

165. Lysophospholipase L1 (2-acylglycerophosphoethanolamine, n-C14:0) (periplasm)
   1-Acyl-sn-glycero-3-phosphoethanolamine (n-C14:0) + H2O => Sn-Glycero-3-phosphoethanolamine + H+ + Tetradecanoate (n-C14:0)  (periplasm)
   Genes: fig_2745_489_peg_723

166. Phospholipase A2 (phosphatidylethanolamine, n-C14:1) (periplasm)
   H2O + Phosphatidylethanolamine (ditetradec-7-enoyl, n-C14:1) => 1-Acyl-sn-glycero-3-phosphoethanolamine (n-C14:1) + H+ + Tetradecenoate (n-C14:1)  (periplasm)
   Genes: fig_2745_489_peg_3111

167. Lysophospholipase L1 (2-acylglycerophosphoethanolamine, n-C14:1) (periplasm)
   1-Acyl-sn-glycero-3-phosphoethanolamine (n-C14:1) + H2O => Sn-Glycero-3-phosphoethanolamine + H+ + Tetradecenoate (n-C14:1)  (periplasm)
   Genes: fig_2745_489_peg_723

168. Phospholipase A2 (phosphatidylethanolamine, n-C16:0) (periplasm)
   H2O + Phosphatidylethanolamine (dihexadecanoyl, n-C16:0) => 1-Acyl-sn-glycero-3-phosphoethanolamine (n-C16:0) + H+ + Hexadecanoate (n-C16:0)  (periplasm)
   Genes: fig_2745_489_peg_3111

169. Lysophospholipase L1 (2-acylglycerophosphoethanolamine, n-C16:0) (periplasm)
   1-Acyl-sn-glycero-3-phosphoethanolamine (n-C16:0) + H2O => Sn-Glycero-3-phosphoethanolamine + H+ + Hexadecanoate (n-C16:0)  (periplasm)
   Genes: fig_2745_489_peg_723

170. Phospholipase A2 (phosphatidylethanolamine, n-C16:1) (periplasm)
   H2O + Phosphatidylethanolamine (dihexadec-9enoyl, n-C16:1) => 1-Acyl-sn-glycero-3-phosphoethanolamine (n-C16:1) + H+ + Hexadecenoate (n-C16:1)  (periplasm)
   Genes: fig_2745_489_peg_3111

171. Lysophospholipase L1 (2-acylglycerophosphoethanolamine, n-C16:1) (periplasm)
   1-Acyl-sn-glycero-3-phosphoethanolamine (n-C16:1) + H2O => Sn-Glycero-3-phosphoethanolamine + H+ + Hexadecenoate (n-C16:1)  (periplasm)
   Genes: fig_2745_489_peg_723

172. Phospholipase A2 (phosphatidylethanolamine, n-C18:0) (periplasm)
   H2O + Phosphatidylethanolamine (dioctadecanoyl, n-C18:0) => 1-Acyl-sn-glycero-3-phosphoethanolamine (n-C18:0) + H+ + Octadecanoate (n-C18:0)  (periplasm)
   Genes: fig_2745_489_peg_3111

173. Lysophospholipase L1 (2-acylglycerophosphoethanolamine, n-C18:0) (periplasm)
   1-Acyl-sn-glycero-3-phosphoethanolamine (n-C18:0) + H2O => Sn-Glycero-3-phosphoethanolamine + H+ + Octadecanoate (n-C18:0)  (periplasm)
   Genes: fig_2745_489_peg_723

174. Phospholipase A2 (phosphatidylethanolamine, n-C18:1) (periplasm)
   H2O + Phosphatidylethanolamine (dioctadec-11-enoyl, n-C18:1) => 1-Acyl-sn-glycero-3-phosphoethanolamine (n-C18:1) + H+ + Octadecenoate (n-C18:1)  (periplasm)
   Genes: fig_2745_489_peg_3111

175. Lysophospholipase L1 (2-acylglycerophosphoethanolamine, n-C18:1) (periplasm)
   1-Acyl-sn-glycero-3-phosphoethanolamine (n-C18:1) + H2O => Sn-Glycero-3-phosphoethanolamine + H+ + Octadecenoate (n-C18:1)  (periplasm)
   Genes: fig_2745_489_peg_723